# Citrate cycle (TCA cycle) - Gordonia sp. X0973
KEGG pathway goo00020
Organism: Gordonia sp. X0973 (Prokaryotes > Bacteria > Actinomycetota > Gordonia)
Genes are placed on KEGG's reference pathway by orthology. The organism may not use every step.
Only part of this genome's gene assignments is listed here.
Class: Metabolism > Carbohydrate metabolism

Citrate cycle, first carbon oxidation, oxaloacetate => 2-oxoglutarate (module M00010, complete in this genome):
(1) Oxaloacetate + Acetyl-CoA <=> Citrate. Citrate + CoA <=> Acetyl-CoA + H2O + Oxaloacetate (R00351, EC 2.3.3.1). Catalysed by citrate synthase: HUN08_03685.
(2) Citrate <=> Isocitrate. Citrate <=> cis-Aconitate + H2O (R01325, EC 4.2.1.3). Catalysed by aconitate hydratase A / 2-methylisocitrate dehydratase: HUN08_08370. Then: Isocitrate <=> cis-Aconitate + H2O (R01900, EC 4.2.1.3). Catalysed by aconitate hydratase A / 2-methylisocitrate dehydratase: HUN08_08370. Alternatively: Citrate <=> Isocitrate (R01324, EC 4.2.1.3). Catalysed by aconitate hydratase A / 2-methylisocitrate dehydratase: HUN08_08370.
(3) Isocitrate => 2-Oxoglutarate. Isocitrate + NADP+ <=> Oxalosuccinate + NADPH + H+ (R01899, EC 1.1.1.42). Catalysed by isocitrate dehydrogenase: HUN08_08225. Then: Oxalosuccinate <=> 2-Oxoglutarate + CO2 (R00268, EC 1.1.1.42). Catalysed by isocitrate dehydrogenase: HUN08_08225. Alternatively: Isocitrate + NADP+ <=> 2-Oxoglutarate + CO2 + NADPH + H+ (R00267, EC 1.1.1.42). Catalysed by isocitrate dehydrogenase: HUN08_08225.

Pyruvate oxidation, pyruvate => acetyl-CoA (module M00307, complete in this genome):
(1) Pyruvate + Thiamin diphosphate => 2-(alpha-Hydroxyethyl)thiamine diphosphate. Pyruvate + Thiamin diphosphate <=> 2-(alpha-Hydroxyethyl)thiamine diphosphate + CO2 (R00014, EC 1.2.4.1). Catalysed by pyruvate dehydrogenase E1 component: aceE (HUN08_11035).
(2) 2-(alpha-Hydroxyethyl)thiamine diphosphate + Enzyme N6-(lipoyl)lysine <=> [Dihydrolipoyllysine-residue acetyltransferase] S-acetyldihydrolipoyllysine + Thiamin diphosphate (R03270, EC 1.2.4.1). Catalysed by pyruvate dehydrogenase E1 component: aceE.
(3) [Dihydrolipoyllysine-residue acetyltransferase] S-acetyldihydrolipoyllysine <=> Acetyl-CoA + Enzyme N6-(dihydrolipoyl)lysine. Acetyl-CoA + Enzyme N6-(dihydrolipoyl)lysine <=> CoA + [Dihydrolipoyllysine-residue acetyltransferase] S-acetyldihydrolipoyllysine (R02569, EC 2.3.1.12). Catalysed by pyruvate dehydrogenase E2 component (dihydrolipoyllysine-residue acetyltransferase): sucB (HUN08_10810).
- Alternative to steps 1-3: Pyruvate => Acetyl-CoA. Pyruvate + CoA + NAD+ <=> Acetyl-CoA + CO2 + NADH + H+ (R00209, EC 1.2.1.104). Catalysed by pyruvate dehydrogenase E1 component: aceE; dihydrolipoyl dehydrogenase: lpdA (HUN08_02395); pyruvate dehydrogenase E2 component (dihydrolipoyllysine-residue acetyltransferase): sucB.
(4) Enzyme N6-(dihydrolipoyl)lysine <=> Enzyme N6-(lipoyl)lysine. Enzyme N6-(dihydrolipoyl)lysine + NAD+ <=> Enzyme N6-(lipoyl)lysine + NADH + H+ (R07618, EC 1.8.1.4). Catalysed by dihydrolipoyl dehydrogenase: lpdA.

Citrate cycle (TCA cycle, Krebs cycle) (module M00009, partly present):
(1) Acetyl-CoA + Oxaloacetate <=> Citrate. Reaction R00351 (HUN08_03685), as in step 1 of module M00010.
(2) Citrate <=> Isocitrate. Reaction R01325 (HUN08_08370), as in step 2 of module M00010. Then: Reaction R01900 (HUN08_08370), as in step 2 of module M00010. Alternatively: Reaction R01324 (HUN08_08370), as in step 2 of module M00010.
(3) Isocitrate => 2-Oxoglutarate. Reaction R01899 (HUN08_08225), as in step 3 of module M00010. Then: Reaction R00268 (HUN08_08225), as in step 3 of module M00010. Alternatively: Reaction R00267 (HUN08_08225), as in step 3 of module M00010.
(4) 2-Oxoglutarate + Enzyme N6-(lipoyl)lysine => [Dihydrolipoyllysine-residue succinyltransferase] S-succinyldihydrolipoyllysine. Reaction R00621 then R03316 or R01700.
(5) [Dihydrolipoyllysine-residue succinyltransferase] S-succinyldihydrolipoyllysine <=> Succinyl-CoA + Enzyme N6-(dihydrolipoyl)lysine. Reaction R02570.
(6) Enzyme N6-(dihydrolipoyl)lysine <=> Enzyme N6-(lipoyl)lysine. Reaction R07618 (lpdA), as in step 4 of module M00307.
(7) Succinyl-CoA <=> Succinate. ATP + Succinate + CoA <=> ADP + Orthophosphate + Succinyl-CoA (R00405, EC 6.2.1.5). Catalysed by succinyl-CoA synthetase alpha subunit: sucD (HUN08_03820); succinyl-CoA synthetase beta subunit: sucC (HUN08_03815).
(8) Succinate <=> Fumarate. Quinone + Succinate <=> Hydroquinone + Fumarate (R02164, EC 1.3.5.1). Catalysed by succinate dehydrogenase iron-sulfur subunit: HUN08_05585; succinate dehydrogenase cytochrome b subunit: sdhC (HUN08_05600).
(9) Fumarate <=> (S)-Malate. Reaction R01082.
(10) (S)-Malate => Oxaloacetate. (S)-Malate + NAD+ <=> Oxaloacetate + NADH + H+ (R00342, EC 1.1.1.37). Catalysed by malate dehydrogenase: HUN08_16475. Alternatively: (S)-Malate + Quinone <=> Oxaloacetate + Hydroquinone (R00361, EC 1.1.5.4). Catalysed by malate dehydrogenase (quinone): mqo (HUN08_07580).

Modules complete in this genome:
- Citrate cycle, first carbon oxidation, oxaloacetate => 2-oxoglutarate (M00010)
- Gluconeogenesis, oxaloacetate => fructose-6P (M00003)
- Pyruvate oxidation, pyruvate => acetyl-CoA (M00307)
- Methylcitrate cycle (M00982)
